One carbon pool by folate in Streptococcus sp. 1643
Subsystem of 2576376.3 (emmamglass/Bacterial_Pathogens_GENRE_Database), a genome-scale metabolic model of Streptococcus sp. 1643. It holds 14 reactions and 13 genes.
The model file names no subsystems; reactions are grouped by the subsystem or pathway that their identifiers have in BiGG, VMH, KEGG or MetaCyc, so a group may be only a fragment of its pathway.
Identifiers like rum:CK1_06990 are KEGG genes, often of other species, which seem to stand in for this genome's matching genes.

reaction | equation | compartment | EC | gene rule | PMID
5-Formyltetrahydrofolate Cyclo-Ligase | ATP + 5-Formyltetrahydrofolate → 5-10-Methenyltetrahydrofolate + ADP + Phosphate | cytosol | 6.3.3.2 | rum:CK1_06990 or lcn:C270_04450 or strn:SNAG_0196 | -
Methenyltetrahydrofolate Cyclohydrolase | H+ + 10-Formyltetrahydrofolate ⇌ H2O + 5-10-Methenyltetrahydrofolate | cytosol | 3.5.4.9 | stv:V470_06550 | -
Methylenetetrahydrofolate Dehydrogenase (Nadp+) | NADPH + 5-10-Methenyltetrahydrofolate ⇌ NADP + 5-10-Methylenetetrahydrofolate | cytosol | 1.5.1.5 | stv:V470_06550 | -
5-Methyltetrahydrofolate:Nad+ Oxidoreductase | NADH + H+ + 5-10-Methylenetetrahydrofolate ⇌ NAD + 5-Methyltetrahydrofolate | cytosol | 1.5.1.20 | sor:SOR_1523 | -
5,10-methylenetetrahydrofolate reductase (FADH)-(NADP) | NADPH + H+ + 5-10-Methylenetetrahydrofolate ⇌ NADP + 5-Methyltetrahydrofolate | cytosol | 1.5.1.20 | sor:SOR_1523 | -
N2-Formyl-N1-(5-phospho-D-ribosyl)glycinamide formyltransferase | 2 H+ + Tetrahydrofolate + N-Formyl-GAR ⇌ GAR + H2O + 5-10-Methenyltetrahydrofolate | cytosol | 2.1.2.2 | sgo:SGO_0038 | -
5,6,7,8-Tetrahydrofolate:Nadp+ Oxidoreductase | Folate + 2 NADPH + 2 H+ ⇌ 2 NADP + Tetrahydrofolate | cytosol | 1.5.1.3 | sor:SOR_0610 or thr:TRQ7_05505 | -
5,6,7,8-tetrahydrofolate:NADP+ oxidoreductase | NADP + Tetrahydrofolate ⇌ NADPH + H+ + Dihydrofolate | cytosol | 1.5.1.3 | sor:SOR_0610 or thr:TRQ7_05505 | -
Dihydrofolate:NAD+ oxidoreductase | Dihydrofolate + NAD ⇌ NADH + H+ + Folate | cytosol | 1.5.1.3 | sor:SOR_0610 or thr:TRQ7_05505 | -
5,6,7,8-Tetrahydrofolate:NAD+ oxidoreductase | 2 NAD + Tetrahydrofolate ⇌ 2 NADH + 2 H+ + Folate | cytosol | 1.5.1.3 | sor:SOR_0610 or thr:TRQ7_05505 | -
Dihydrofolate:NADP+ oxidoreductase | NADP + Dihydrofolate ⇌ NADPH + H+ + Folate | cytosol | 1.5.1.3 | sor:SOR_0610 or thr:TRQ7_05505 | -
5,6,7,8-Tetrahydrofolate:NAD+ oxidoreductase | NADH + H+ + Dihydrofolate ⇌ NAD + Tetrahydrofolate | cytosol | 1.5.1.3 | sor:SOR_0610 or thr:TRQ7_05505 | -
Formate--Tetrahydrofolate Ligase | Formate + ATP + Tetrahydrofolate ⇌ ADP + Phosphate + 10-Formyltetrahydrofolate | cytosol | 6.3.4.3 | asac:ATHSA_0965 or sor:SOR_0932 | -
10-Formyltetrahydrofolate:L-methionyl-tRNA N-formyltransferase | L-Methionyl-tRNA + 10-Formyltetrahydrofolate ⇌ N-Formylmethionyl-tRNA + H+ + Tetrahydrofolate | cytosol | 2.1.2.9 | eat:EAT1b_2867 or tmr:Tmar_0918 or sor:SOR_1543 | -

Genes: sor:SOR_0610, thr:TRQ7_05505, asac:ATHSA_0965, sor:SOR_0932, rum:CK1_06990, lcn:C270_04450, strn:SNAG_0196, eat:EAT1b_2867, tmr:Tmar_0918, sor:SOR_1543, stv:V470_06550, sgo:SGO_0038, sor:SOR_1523